# Viral life cycle - HIV-1 - Escherichia coli O139:H28 E24377A (ETEC)
KEGG pathway ecw03250
Organism: Escherichia coli O139:H28 E24377A (ETEC) (Prokaryotes > Bacteria > Enterobacteria > Escherichia)
Genes are placed on KEGG's reference pathway by orthology. The organism may not use every step.
Class: Genetic Information Processing > Information processing in viruses

[Genes]
  ppiA (EcE24377A_3832): peptidyl-prolyl cis-trans isomerase A [K03767; EC 5.2.1.8]
